Reactions with no subsystem in Saccharomyces cerevisiae S288C (part 17 of 132)
Subsystem of modelSCE_Insulin (edkerk/pcSecYeastSpecies), a genome-scale metabolic model of Saccharomyces cerevisiae S288C. It holds 21258 reactions and 874 genes.

3068. PE phospholipase B (1-16:0, 2-18:1), cell envelope (r_3050_1)
   H2O + phosphatidylethanolamine (1-16:0, 2-18:1) → H+ + oleate + 1-acylglycerophosphoethanolamine (16:0)  (cell envelope)
   Genes: PLB2 [YMR006C]

3069. PE phospholipase B (1-16:0, 2-18:1), cell envelope (r_3050_2)
   H2O + phosphatidylethanolamine (1-16:0, 2-18:1) → H+ + oleate + 1-acylglycerophosphoethanolamine (16:0)  (cell envelope)
   Genes: PLB1 [YMR008C]

3070. PE phospholipase B (1-16:1, 2-18:1), cell envelope (r_3051_1)
   H2O + phosphatidylethanolamine (1-16:1, 2-18:1) → H+ + oleate + 1-acylglycerophosphoethanolamine (16:1)  (cell envelope)
   Genes: PLB2 [YMR006C]

3071. PE phospholipase B (1-16:1, 2-18:1), cell envelope (r_3051_2)
   H2O + phosphatidylethanolamine (1-16:1, 2-18:1) → H+ + oleate + 1-acylglycerophosphoethanolamine (16:1)  (cell envelope)
   Genes: PLB1 [YMR008C]

3072. PE phospholipase B (1-18:0, 2-18:1), cell envelope (r_3052_1)
   H2O + phosphatidylethanolamine (1-18:0, 2-18:1) → H+ + oleate + 1-acylglycerophosphoethanolamine (18:0)  (cell envelope)
   Genes: PLB2 [YMR006C]

3073. PE phospholipase B (1-18:0, 2-18:1), cell envelope (r_3052_2)
   H2O + phosphatidylethanolamine (1-18:0, 2-18:1) → H+ + oleate + 1-acylglycerophosphoethanolamine (18:0)  (cell envelope)
   Genes: PLB1 [YMR008C]

3074. PE phospholipase B (1-18:1, 2-18:1), cell envelope (r_3053_1)
   H2O + phosphatidylethanolamine (1-18:1, 2-18:1) → H+ + oleate + 1-acylglycerophosphoethanolamine (18:1)  (cell envelope)
   Genes: PLB2 [YMR006C]

3075. PE phospholipase B (1-18:1, 2-18:1), cell envelope (r_3053_2)
   H2O + phosphatidylethanolamine (1-18:1, 2-18:1) → H+ + oleate + 1-acylglycerophosphoethanolamine (18:1)  (cell envelope)
   Genes: PLB1 [YMR008C]

3076. PS phospholipase B (1-16:0, 2-16:1), cell envelope (r_3058_1)
   H2O + phosphatidyl-L-serine (1-16:0, 2-16:1) → H+ + palmitoleate + 1-acylglycerophosphoserine (16:0)  (cell envelope)
   Genes: PLB2 [YMR006C]

3077. LPS phospholipase B (16:0), cell envelope (r_3066_1)
   H2O + 1-acylglycerophosphoserine (16:0) → H+ + palmitate + sn-glycero-3-phosphoserine  (cell envelope)
   Genes: PLB2 [YMR006C]

3078. LPS phospholipase B (16:0), cell envelope (r_3066_2)
   H2O + 1-acylglycerophosphoserine (16:0) → H+ + palmitate + sn-glycero-3-phosphoserine  (cell envelope)
   Genes: PLB3 [YOL011W]

3079. PS phospholipase B (1-16:0, 2-16:1), cell envelope (r_3058_2)
   H2O + phosphatidyl-L-serine (1-16:0, 2-16:1) → H+ + palmitoleate + 1-acylglycerophosphoserine (16:0)  (cell envelope)
   Genes: PLB3 [YOL011W]

3080. PS phospholipase B (1-16:1, 2-16:1), cell envelope (r_3059_1)
   H2O + phosphatidyl-L-serine (1-16:1, 2-16:1) → H+ + palmitoleate + 1-acylglycerophosphoserine (16:1)  (cell envelope)
   Genes: PLB2 [YMR006C]

3081. LPS phospholipase B (16:1), cell envelope (r_3067_1)
   H2O + 1-acylglycerophosphoserine (16:1) → H+ + palmitoleate + sn-glycero-3-phosphoserine  (cell envelope)
   Genes: PLB2 [YMR006C]

3082. LPS phospholipase B (16:1), cell envelope (r_3067_2)
   H2O + 1-acylglycerophosphoserine (16:1) → H+ + palmitoleate + sn-glycero-3-phosphoserine  (cell envelope)
   Genes: PLB3 [YOL011W]

3083. PS phospholipase B (1-16:1, 2-16:1), cell envelope (r_3059_2)
   H2O + phosphatidyl-L-serine (1-16:1, 2-16:1) → H+ + palmitoleate + 1-acylglycerophosphoserine (16:1)  (cell envelope)
   Genes: PLB3 [YOL011W]

3084. PS phospholipase B (1-18:0, 2-16:1), cell envelope (r_3060_1)
   H2O + phosphatidyl-L-serine (1-18:0, 2-16:1) → H+ + palmitoleate + 1-acylglycerophosphoserine (18:0)  (cell envelope)
   Genes: PLB2 [YMR006C]

3085. LPS phospholipase B (18:0), cell envelope (r_3068_1)
   H2O + 1-acylglycerophosphoserine (18:0) → H+ + stearate + sn-glycero-3-phosphoserine  (cell envelope)
   Genes: PLB2 [YMR006C]

3086. LPS phospholipase B (18:0), cell envelope (r_3068_2)
   H2O + 1-acylglycerophosphoserine (18:0) → H+ + stearate + sn-glycero-3-phosphoserine  (cell envelope)
   Genes: PLB3 [YOL011W]

3087. PS phospholipase B (1-18:0, 2-16:1), cell envelope (r_3060_2)
   H2O + phosphatidyl-L-serine (1-18:0, 2-16:1) → H+ + palmitoleate + 1-acylglycerophosphoserine (18:0)  (cell envelope)
   Genes: PLB3 [YOL011W]

3088. PS phospholipase B (1-18:1, 2-16:1), cell envelope (r_3061_1)
   H2O + phosphatidyl-L-serine (1-18:1, 2-16:1) → H+ + palmitoleate + 1-acylglycerophosphoserine (18:1)  (cell envelope)
   Genes: PLB2 [YMR006C]

3089. LPS phospholipase B (18:1), cell envelope (r_3069_1)
   H2O + 1-acylglycerophosphoserine (18:1) → H+ + oleate + sn-glycero-3-phosphoserine  (cell envelope)
   Genes: PLB2 [YMR006C]

3090. LPS phospholipase B (18:1), cell envelope (r_3069_2)
   H2O + 1-acylglycerophosphoserine (18:1) → H+ + oleate + sn-glycero-3-phosphoserine  (cell envelope)
   Genes: PLB3 [YOL011W]

3091. PS phospholipase B (1-18:1, 2-16:1), cell envelope (r_3061_2)
   H2O + phosphatidyl-L-serine (1-18:1, 2-16:1) → H+ + palmitoleate + 1-acylglycerophosphoserine (18:1)  (cell envelope)
   Genes: PLB3 [YOL011W]

3092. PS phospholipase B (1-16:0, 2-18:1), cell envelope (r_3062_1)
   H2O + phosphatidyl-L-serine (1-16:0, 2-18:1) → H+ + oleate + 1-acylglycerophosphoserine (16:0)  (cell envelope)
   Genes: PLB2 [YMR006C]

3093. PS phospholipase B (1-16:0, 2-18:1), cell envelope (r_3062_2)
   H2O + phosphatidyl-L-serine (1-16:0, 2-18:1) → H+ + oleate + 1-acylglycerophosphoserine (16:0)  (cell envelope)
   Genes: PLB3 [YOL011W]

3094. PS phospholipase B (1-16:1, 2-18:1), cell envelope (r_3063_1)
   H2O + phosphatidyl-L-serine (1-16:1, 2-18:1) → H+ + oleate + 1-acylglycerophosphoserine (16:1)  (cell envelope)
   Genes: PLB2 [YMR006C]

3095. PS phospholipase B (1-16:1, 2-18:1), cell envelope (r_3063_2)
   H2O + phosphatidyl-L-serine (1-16:1, 2-18:1) → H+ + oleate + 1-acylglycerophosphoserine (16:1)  (cell envelope)
   Genes: PLB3 [YOL011W]

3096. PS phospholipase B (1-18:0, 2-18:1), cell envelope (r_3064_1)
   H2O + phosphatidyl-L-serine (1-18:0, 2-18:1) → H+ + oleate + 1-acylglycerophosphoserine (18:0)  (cell envelope)
   Genes: PLB2 [YMR006C]

3097. PS phospholipase B (1-18:0, 2-18:1), cell envelope (r_3064_2)
   H2O + phosphatidyl-L-serine (1-18:0, 2-18:1) → H+ + oleate + 1-acylglycerophosphoserine (18:0)  (cell envelope)
   Genes: PLB3 [YOL011W]

3098. PS phospholipase B (1-18:1, 2-18:1), cell envelope (r_3065_1)
   H2O + phosphatidyl-L-serine (1-18:1, 2-18:1) → H+ + oleate + 1-acylglycerophosphoserine (18:1)  (cell envelope)
   Genes: PLB2 [YMR006C]

3099. PS phospholipase B (1-18:1, 2-18:1), cell envelope (r_3065_2)
   H2O + phosphatidyl-L-serine (1-18:1, 2-18:1) → H+ + oleate + 1-acylglycerophosphoserine (18:1)  (cell envelope)
   Genes: PLB3 [YOL011W]

3100. PI 4,5-P2 phospholipase C (1-16:0, 2-16:1), cytoplasm (r_3082)
   H2O + 1-phosphatidyl-1D-myo-inositol 4,5-bisphosphate (1-16:0, 2-16:1) → H+ + diglyceride (1-16:0, 2-16:1) + 1D-myo-inositol 1,4,5-trisphosphate  (cytoplasm)
   Genes: PLC1 [YPL268W]

3101. PI 4,5-P2 phospholipase C (1-16:1, 2-16:1), cytoplasm (r_3083)
   H2O + 1-phosphatidyl-1D-myo-inositol 4,5-bisphosphate (1-16:1, 2-16:1) → H+ + 1D-myo-inositol 1,4,5-trisphosphate + diglyceride (1-16:1, 2-16:1)  (cytoplasm)
   Genes: PLC1 [YPL268W]

3102. PI 4,5-P2 phospholipase C (1-18:0, 2-16:1), cytoplasm (r_3084)
   H2O + 1-phosphatidyl-1D-myo-inositol 4,5-bisphosphate (1-18:0, 2-16:1) → H+ + 1D-myo-inositol 1,4,5-trisphosphate + diglyceride (1-18:0, 2-16:1)  (cytoplasm)
   Genes: PLC1 [YPL268W]

3103. PI 4,5-P2 phospholipase C (1-18:1, 2-16:1), cytoplasm (r_3085)
   H2O + 1-phosphatidyl-1D-myo-inositol 4,5-bisphosphate (1-18:1, 2-16:1) → H+ + 1D-myo-inositol 1,4,5-trisphosphate + diglyceride (1-18:1, 2-16:1)  (cytoplasm)
   Genes: PLC1 [YPL268W]

3104. PI 4,5-P2 phospholipase C (1-16:0, 2-18:1), cytoplasm (r_3086)
   H2O + 1-phosphatidyl-1D-myo-inositol 4,5-bisphosphate (1-16:0, 2-18:1) → H+ + 1D-myo-inositol 1,4,5-trisphosphate + diglyceride (1-16:0, 2-18:1)  (cytoplasm)
   Genes: PLC1 [YPL268W]

3105. PI 4,5-P2 phospholipase C (1-16:1, 2-18:1), cytoplasm (r_3087)
   H2O + 1-phosphatidyl-1D-myo-inositol 4,5-bisphosphate (1-16:1, 2-18:1) → H+ + 1D-myo-inositol 1,4,5-trisphosphate + diglyceride (1-16:1, 2-18:1)  (cytoplasm)
   Genes: PLC1 [YPL268W]

3106. PI 4,5-P2 phospholipase C (1-18:0, 2-18:1), cytoplasm (r_3088)
   H2O + 1-phosphatidyl-1D-myo-inositol 4,5-bisphosphate (1-18:0, 2-18:1) → H+ + 1D-myo-inositol 1,4,5-trisphosphate + diglyceride (1-18:0, 2-18:1)  (cytoplasm)
   Genes: PLC1 [YPL268W]

3107. PI 4,5-P2 phospholipase C (1-18:1, 2-18:1), cytoplasm (r_3089)
   H2O + 1-phosphatidyl-1D-myo-inositol 4,5-bisphosphate (1-18:1, 2-18:1) → H+ + 1D-myo-inositol 1,4,5-trisphosphate + diglyceride (1-18:1, 2-18:1)  (cytoplasm)
   Genes: PLC1 [YPL268W]

3108. PC phospholipase D (1-16:0, 2-16:1), cell envelope (r_3104)
   phosphatidylcholine (1-16:0, 2-16:1) + H2O → choline + H+ + phosphatidate (1-16:0, 2-16:1)  (cell envelope)
   Genes: SPO14 [YKR031C]

3109. PC phospholipase D (1-16:1, 2-16:1), cell envelope (r_3105)
   H2O + phosphatidylcholine (1-16:1, 2-16:1) → choline + H+ + phosphatidate (1-16:1, 2-16:1)  (cell envelope)
   Genes: SPO14 [YKR031C]

3110. PC phospholipase D (1-18:0, 2-16:1), cell envelope (r_3106)
   H2O + phosphatidylcholine (1-18:0, 2-16:1) → choline + H+ + phosphatidate (1-18:0, 2-16:1)  (cell envelope)
   Genes: SPO14 [YKR031C]

3111. PC phospholipase D (1-18:1, 2-16:1), cell envelope (r_3107)
   H2O + phosphatidylcholine (1-18:1, 2-16:1) → choline + H+ + phosphatidate (1-18:1, 2-16:1)  (cell envelope)
   Genes: SPO14 [YKR031C]

3112. PC phospholipase D (1-16:0, 2-18:1), cell envelope (r_3108)
   H2O + phosphatidylcholine (1-16:0, 2-18:1) → choline + H+ + phosphatidate (1-16:0, 2-18:1)  (cell envelope)
   Genes: SPO14 [YKR031C]

3113. PC phospholipase D (1-16:1, 2-18:1), cell envelope (r_3109)
   H2O + phosphatidylcholine (1-16:1, 2-18:1) → choline + H+ + phosphatidate (1-16:1, 2-18:1)  (cell envelope)
   Genes: SPO14 [YKR031C]

3114. PC phospholipase D (1-18:0, 2-18:1), cell envelope (r_3110)
   H2O + phosphatidylcholine (1-18:0, 2-18:1) → choline + H+ + phosphatidate (1-18:0, 2-18:1)  (cell envelope)
   Genes: SPO14 [YKR031C]

3115. PC phospholipase D (1-18:1, 2-18:1), cell envelope (r_3111)
   H2O + phosphatidylcholine (1-18:1, 2-18:1) → choline + H+ + phosphatidate (1-18:1, 2-18:1)  (cell envelope)
   Genes: SPO14 [YKR031C]

3116. PI 3-P phosphatase (1-16:0, 2-16:1), ER membrane (r_3128)
   H2O + 1-phosphatidyl-1D-myo-inositol 3-phosphate (1-16:0, 2-16:1) → phosphate + 1-phosphatidyl-1D-myo-inositol (1-16:0, 2-16:1)  (endoplasmic reticulum membrane)
   Genes: SAC1 [YKL212W]

3117. PI 3-P phosphatase (1-16:1, 2-16:1), ER membrane (r_3129)
   H2O + 1-phosphatidyl-1D-myo-inositol 3-phosphate (1-16:1, 2-16:1) → phosphate + 1-phosphatidyl-1D-myo-inositol (1-16:1, 2-16:1)  (endoplasmic reticulum membrane)
   Genes: SAC1 [YKL212W]

3118. PI 3-P phosphatase (1-18:0, 2-16:1), ER membrane (r_3130)
   H2O + 1-phosphatidyl-1D-myo-inositol 3-phosphate (1-18:0, 2-16:1) → phosphate + 1-phosphatidyl-1D-myo-inositol (1-18:0, 2-16:1)  (endoplasmic reticulum membrane)
   Genes: SAC1 [YKL212W]

3119. lysoPI acyltransferase (1-18:0, 2-16:1), ER membrane (r_2462_rvs)
   CoA + 1-phosphatidyl-1D-myo-inositol (1-18:0, 2-16:1) → stearoyl-CoA + sn-2-acyl-1-lysophosphatidylinositol (16:1)  (endoplasmic reticulum membrane)
   Genes: CST26 [YBR042C]

3120. elongase II or III (3-oxoicosanoyl-CoA) (r_2157_1)
   malonyl-CoA + H+ + stearoyl-CoA → CoA + CO2 + 3-oxoicosanoyl-CoA  (endoplasmic reticulum membrane)
   Genes: ELO2 [YCR034W]

3121. B-ketoacyl-CoA reductase (3-hydroxyicosanoyl-CoA) (r_2164)
   H+ + 3-oxoicosanoyl-CoA + NADPH → NADP(+) + 3-hydroxyicosanoyl-CoA  (endoplasmic reticulum membrane)
   Genes: IFA38 [YBR159W]

3122. B-hydroxyacyl-CoA dehydratase (trans-icos-2-enoyl-CoA) (r_2171_fwd)
   3-hydroxyicosanoyl-CoA → H2O + trans-icos-2-enoyl-CoA  (endoplasmic reticulum membrane)
   Genes: PHS1 [YJL097W]

3123. B-hydroxyacyl-CoA dehydratase (trans-icos-2-enoyl-CoA) (r_2171_rvs)
   H2O + trans-icos-2-enoyl-CoA → 3-hydroxyicosanoyl-CoA  (endoplasmic reticulum membrane)
   Genes: PHS1 [YJL097W]

3124. trans-2-enoyl-CoA reductase (n-C20:0CoA) (r_2178)
   H+ + NADPH + trans-icos-2-enoyl-CoA → icosanoyl-CoA + NADP(+)  (endoplasmic reticulum membrane)
   Genes: TSC13 [YDL015C]

3125. elongase II or III (3-oxodocosanoyl-CoA) (r_2158_1)
   malonyl-CoA + H+ + icosanoyl-CoA → CoA + CO2 + 3-oxodocosanoyl-CoA  (endoplasmic reticulum membrane)
   Genes: ELO2 [YCR034W]

3126. B-ketoacyl-CoA reductase (3-hydroxydocosanoyl-CoA) (r_2165)
   H+ + 3-oxodocosanoyl-CoA + NADPH → NADP(+) + 3-hydroxydocosanoyl-CoA  (endoplasmic reticulum membrane)
   Genes: IFA38 [YBR159W]

3127. B-hydroxyacyl-CoA dehydratase (trans-docos-2-enoyl-CoA) (r_2172_fwd)
   3-hydroxydocosanoyl-CoA → H2O + trans-docos-2-enoyl-CoA  (endoplasmic reticulum membrane)
   Genes: PHS1 [YJL097W]

3128. B-hydroxyacyl-CoA dehydratase (trans-docos-2-enoyl-CoA) (r_2172_rvs)
   H2O + trans-docos-2-enoyl-CoA → 3-hydroxydocosanoyl-CoA  (endoplasmic reticulum membrane)
   Genes: PHS1 [YJL097W]

3129. trans-2-enoyl-CoA reductase (n-C22:0CoA) (r_2179)
   H+ + NADPH + trans-docos-2-enoyl-CoA → docosanoyl-CoA + NADP(+)  (endoplasmic reticulum membrane)
   Genes: TSC13 [YDL015C]

3130. elongase II or III (3-oxotetracosanoyl-CoA) (r_2159_1)
   malonyl-CoA + H+ + docosanoyl-CoA → CoA + CO2 + 3-oxotetracosanoyl-CoA  (endoplasmic reticulum membrane)
   Genes: ELO2 [YCR034W]

3131. B-ketoacyl-CoA reductase (3-hydroxytetracosanoyl-CoA) (r_2166)
   H+ + 3-oxotetracosanoyl-CoA + NADPH → NADP(+) + 3-hydroxytetracosanoyl-CoA  (endoplasmic reticulum membrane)
   Genes: IFA38 [YBR159W]

3132. B-hydroxyacyl-CoA dehydratase (trans-tetracos-2-enoyl-CoA) (r_2173_fwd)
   3-hydroxytetracosanoyl-CoA → H2O + trans-tetracos-2-enoyl-CoA  (endoplasmic reticulum membrane)
   Genes: PHS1 [YJL097W]

3133. B-hydroxyacyl-CoA dehydratase (trans-tetracos-2-enoyl-CoA) (r_2173_rvs)
   H2O + trans-tetracos-2-enoyl-CoA → 3-hydroxytetracosanoyl-CoA  (endoplasmic reticulum membrane)
   Genes: PHS1 [YJL097W]

3134. trans-2-enoyl-CoA reductase (n-C24:0CoA) (r_2180)
   H+ + NADPH + trans-tetracos-2-enoyl-CoA → tetracosanoyl-CoA + NADP(+)  (endoplasmic reticulum membrane)
   Genes: TSC13 [YDL015C]

3135. elongase III (3-oxohexacosanoyl-CoA) (r_2160)
   malonyl-CoA + H+ + tetracosanoyl-CoA → CoA + CO2 + 3-oxohexacosanoyl-CoA  (endoplasmic reticulum membrane)
   Genes: ELO3 [YLR372W]

3136. B-ketoacyl-CoA reductase ((S)-3-hydroxyhexacosanoyl-CoA) (r_2167)
   H+ + 3-oxohexacosanoyl-CoA + NADPH → NADP(+) + (S)-3-hydroxyhexacosanoyl-CoA  (endoplasmic reticulum membrane)
   Genes: IFA38 [YBR159W]

3137. B-hydroxyacyl-CoA dehydratase (trans-hexacos-2-enoyl-CoA) (r_2174_fwd)
   (S)-3-hydroxyhexacosanoyl-CoA → H2O + trans-hexacos-2-enoyl-CoA  (endoplasmic reticulum membrane)
   Genes: PHS1 [YJL097W]

3138. B-hydroxyacyl-CoA dehydratase (trans-hexacos-2-enoyl-CoA) (r_2174_rvs)
   H2O + trans-hexacos-2-enoyl-CoA → (S)-3-hydroxyhexacosanoyl-CoA  (endoplasmic reticulum membrane)
   Genes: PHS1 [YJL097W]

3139. trans-2-enoyl-CoA reductase (n-C26:0CoA) (r_2181)
   H+ + NADPH + trans-hexacos-2-enoyl-CoA → NADP(+) + hexacosanoyl-CoA  (endoplasmic reticulum membrane)
   Genes: TSC13 [YDL015C]

3140. fatty-acid--CoA ligase (cerotic acid), ER membrane (r_2215_rvs)
   hexacosanoyl-CoA + AMP + diphosphate → CoA + ATP + cerotic acid  (endoplasmic reticulum membrane)
   Genes: FAT1 [YBR041W]

3141. fatty-acid--CoA ligase (cerotic acid), ER membrane (r_2215_fwd)
   CoA + ATP + cerotic acid → hexacosanoyl-CoA + AMP + diphosphate  (endoplasmic reticulum membrane)
   Genes: FAT1 [YBR041W]

3142. fatty-acid--CoA ligase (lignoceric acid), ER membrane (r_2214_rvs)
   tetracosanoyl-CoA + AMP + diphosphate → CoA + ATP + lignoceric acid  (endoplasmic reticulum membrane)
   Genes: FAT1 [YBR041W]

3143. fatty-acid--CoA ligase (lignoceric acid), ER membrane (r_2214_fwd)
   CoA + ATP + lignoceric acid → tetracosanoyl-CoA + AMP + diphosphate  (endoplasmic reticulum membrane)
   Genes: FAT1 [YBR041W]

3144. elongase II or III (3-oxotetracosanoyl-CoA) (r_2159_2)
   malonyl-CoA + H+ + docosanoyl-CoA → CoA + CO2 + 3-oxotetracosanoyl-CoA  (endoplasmic reticulum membrane)
   Genes: ELO3 [YLR372W]

3145. fatty-acid--CoA ligase (behenate), ER membrane (r_2213_rvs)
   docosanoyl-CoA + AMP + diphosphate → CoA + ATP + behenate  (endoplasmic reticulum membrane)
   Genes: FAT1 [YBR041W]

3146. fatty-acid--CoA ligase (behenate), ER membrane (r_2213_fwd)
   CoA + ATP + behenate → docosanoyl-CoA + AMP + diphosphate  (endoplasmic reticulum membrane)
   Genes: FAT1 [YBR041W]

3147. elongase II or III (3-oxodocosanoyl-CoA) (r_2158_2)
   malonyl-CoA + H+ + icosanoyl-CoA → CoA + CO2 + 3-oxodocosanoyl-CoA  (endoplasmic reticulum membrane)
   Genes: ELO3 [YLR372W]

3148. elongase II or III (3-oxoicosanoyl-CoA) (r_2157_2)
   malonyl-CoA + H+ + stearoyl-CoA → CoA + CO2 + 3-oxoicosanoyl-CoA  (endoplasmic reticulum membrane)
   Genes: ELO3 [YLR372W]

3149. stearoyl-CoA desaturase (n-C18:0CoA -> n-C18:1CoA), ER membrane (r_2183)
   H+ + stearoyl-CoA + oxygen + NADH → oleoyl-CoA + 2 H2O + NAD  (endoplasmic reticulum membrane)
   Genes: OLE1 [YGL055W]

3150. acyl-CoA:sterol acyltransferase (oleoyl-CoA:episterol), ER membrane (r_0126_fwd)
   oleoyl-CoA + episterol → CoA + episteryl oleate  (endoplasmic reticulum membrane)
   Genes: ARE1 [YCR048W]

3151. acyl-CoA:sterol acyltransferase (oleoyl-CoA:episterol), ER membrane (r_0126_rvs)
   CoA + episteryl oleate → oleoyl-CoA + episterol  (endoplasmic reticulum membrane)
   Genes: ARE1 [YCR048W]

3152. acyl-CoA:sterol acyltransferase (oleoyl-CoA:ergosterol), ER membrane (r_0127_1_fwd)
   oleoyl-CoA + ergosterol → CoA + ergosteryl oleate  (endoplasmic reticulum membrane)
   Genes: ARE1 [YCR048W]

3153. acyl-CoA:sterol acyltransferase (oleoyl-CoA:ergosterol), ER membrane (r_0127_1_rvs)
   CoA + ergosteryl oleate → oleoyl-CoA + ergosterol  (endoplasmic reticulum membrane)
   Genes: ARE1 [YCR048W]

3154. acyl-CoA:sterol acyltransferase (oleoyl-CoA:ergosterol), ER membrane (r_0127_2_fwd)
   oleoyl-CoA + ergosterol → CoA + ergosteryl oleate  (endoplasmic reticulum membrane)
   Genes: ARE2 [YNR019W]

3155. acyl-CoA:sterol acyltransferase (oleoyl-CoA:ergosterol), ER membrane (r_0127_2_rvs)
   CoA + ergosteryl oleate → oleoyl-CoA + ergosterol  (endoplasmic reticulum membrane)
   Genes: ARE2 [YNR019W]

3156. acyl-CoA:sterol acyltransferase (oleoyl-CoA:fecosterol), ER membrane (r_0128_fwd)
   oleoyl-CoA + fecosterol → CoA + fecosteryl oleate  (endoplasmic reticulum membrane)
   Genes: ARE1 [YCR048W]

3157. acyl-CoA:sterol acyltransferase (oleoyl-CoA:fecosterol), ER membrane (r_0128_rvs)
   CoA + fecosteryl oleate → oleoyl-CoA + fecosterol  (endoplasmic reticulum membrane)
   Genes: ARE1 [YCR048W]

3158. acyl-CoA:sterol acyltransferase (oleoyl-CoA:lanosterol), ER membrane (r_0129_fwd)
   oleoyl-CoA + lanosterol → CoA + lanosteryl oleate  (endoplasmic reticulum membrane)
   Genes: ARE1 [YCR048W]

3159. acyl-CoA:sterol acyltransferase (oleoyl-CoA:lanosterol), ER membrane (r_0129_rvs)
   CoA + lanosteryl oleate → oleoyl-CoA + lanosterol  (endoplasmic reticulum membrane)
   Genes: ARE1 [YCR048W]

3160. acyl-CoA:sterol acyltransferase (oleoyl-CoA:zymosterol), ER membrane (r_0130_fwd)
   oleoyl-CoA + zymosterol → CoA + zymosteryl oleate  (endoplasmic reticulum membrane)
   Genes: ARE1 [YCR048W]

3161. acyl-CoA:sterol acyltransferase (oleoyl-CoA:zymosterol), ER membrane (r_0130_rvs)
   CoA + zymosteryl oleate → oleoyl-CoA + zymosterol  (endoplasmic reticulum membrane)
   Genes: ARE1 [YCR048W]

3162. fatty-acid--CoA ligase (octadecenoate), ER membrane (r_2199_1_rvs)
   oleoyl-CoA + AMP + diphosphate → CoA + ATP + oleate  (endoplasmic reticulum membrane)
   Genes: FAA4 [YMR246W]

3163. fatty-acid--CoA ligase (octadecenoate), ER membrane (r_2199_1_fwd)
   CoA + ATP + oleate → oleoyl-CoA + AMP + diphosphate  (endoplasmic reticulum membrane)
   Genes: FAA4 [YMR246W]

3164. fatty-acid--CoA ligase (octadecenoate), ER membrane (r_2199_2_rvs)
   oleoyl-CoA + AMP + diphosphate → CoA + ATP + oleate  (endoplasmic reticulum membrane)
   Genes: FAA1 [YOR317W]

3165. fatty-acid--CoA ligase (octadecenoate), ER membrane (r_2199_2_fwd)
   CoA + ATP + oleate → oleoyl-CoA + AMP + diphosphate  (endoplasmic reticulum membrane)
   Genes: FAA1 [YOR317W]

3166. glycerol-3-phosphate acyltransferase (18:1), ER membrane (r_2311)
   oleoyl-CoA + glycerol 3-phosphate → CoA + 1-acyl-sn-glycerol 3-phosphate (18:1)  (endoplasmic reticulum membrane)
   Genes: GPT2 [YKR067W]

3167. 1-acyl-sn-glycerol-3-phosphate acyltransferase (1-18:1, 2-16:1), ER membrane (r_2338)
   palmitoleoyl-CoA(4-) + 1-acyl-sn-glycerol 3-phosphate (18:1) → CoA + phosphatidate (1-18:1, 2-16:1)  (endoplasmic reticulum membrane)
   Genes: ALE1 [YOR175C]

3168. PA phosphatase (1-18:1, 2-16:1), ER membrane (r_2350)
   H2O + phosphatidate (1-18:1, 2-16:1) → phosphate + diglyceride (1-18:1, 2-16:1)  (endoplasmic reticulum membrane)
   Genes: PAH1 [YMR165C]

3169. diacylglycerol acyltransferase (1-18:1, 2-16:1, 3-16:0), ER membrane (r_2374_1)
   palmitoyl-CoA + diglyceride (1-18:1, 2-16:1) → CoA + triglyceride (1-18:1, 2-16:1, 3-16:0)  (endoplasmic reticulum membrane)
   Genes: ARE1 [YCR048W]

3170. diacylglycerol acyltransferase (1-18:1, 2-16:1, 3-16:0), ER membrane (r_2374_2)
   palmitoyl-CoA + diglyceride (1-18:1, 2-16:1) → CoA + triglyceride (1-18:1, 2-16:1, 3-16:0)  (endoplasmic reticulum membrane)
   Genes: ARE2 [YNR019W]

3171. diacylglycerol acyltransferase (1-18:1, 2-16:1, 3-16:0), ER membrane (r_2374_3)
   palmitoyl-CoA + diglyceride (1-18:1, 2-16:1) → CoA + triglyceride (1-18:1, 2-16:1, 3-16:0)  (endoplasmic reticulum membrane)
   Genes: DGA1 [YOR245C]

3172. diacylglycerol acyltransferase (1-18:1, 2-16:1, 3-16:1), ER membrane (r_2382_1)
   palmitoleoyl-CoA(4-) + diglyceride (1-18:1, 2-16:1) → CoA + triglyceride (1-18:1, 2-16:1, 3-16:1)  (endoplasmic reticulum membrane)
   Genes: ARE1 [YCR048W]

3173. PE (1-16:0, 2-16:1) diacylglycerol (1-18:1, 2-16:1) acyltransferase, ER membrane (r_2908_rvs)
   triglyceride (1-18:1, 2-16:1, 3-16:1) + 1-acylglycerophosphoethanolamine (16:0) → diglyceride (1-18:1, 2-16:1) + phosphatidylethanolamine (1-16:0, 2-16:1)  (endoplasmic reticulum membrane)
   Genes: LRO1 [YNR008W]

3174. diacylglycerol acyltransferase (1-18:1, 2-16:1, 3-16:1), ER membrane (r_2382_2)
   palmitoleoyl-CoA(4-) + diglyceride (1-18:1, 2-16:1) → CoA + triglyceride (1-18:1, 2-16:1, 3-16:1)  (endoplasmic reticulum membrane)
   Genes: ARE2 [YNR019W]

3175. PE (1-16:1, 2-16:1) diacylglycerol (1-18:1, 2-16:1) acyltransferase, ER membrane (r_2909_rvs)
   triglyceride (1-18:1, 2-16:1, 3-16:1) + 1-acylglycerophosphoethanolamine (16:1) → diglyceride (1-18:1, 2-16:1) + phosphatidylethanolamine (1-16:1, 2-16:1)  (endoplasmic reticulum membrane)
   Genes: LRO1 [YNR008W]

3176. diacylglycerol acyltransferase (1-18:1, 2-16:1, 3-16:1), ER membrane (r_2382_3)
   palmitoleoyl-CoA(4-) + diglyceride (1-18:1, 2-16:1) → CoA + triglyceride (1-18:1, 2-16:1, 3-16:1)  (endoplasmic reticulum membrane)
   Genes: DGA1 [YOR245C]

3177. PE (1-18:0, 2-16:1) diacylglycerol (1-18:1, 2-16:1) acyltransferase, ER membrane (r_2910_rvs)
   triglyceride (1-18:1, 2-16:1, 3-16:1) + 1-acylglycerophosphoethanolamine (18:0) → diglyceride (1-18:1, 2-16:1) + phosphatidylethanolamine (1-18:0, 2-16:1)  (endoplasmic reticulum membrane)
   Genes: LRO1 [YNR008W]

3178. diacylglycerol acyltransferase (1-18:1, 2-16:1, 3-18:0), ER membrane (r_2390_1)
   stearoyl-CoA + diglyceride (1-18:1, 2-16:1) → CoA + triglyceride (1-18:1, 2-16:1, 3-18:0)  (endoplasmic reticulum membrane)
   Genes: ARE1 [YCR048W]

3179. diacylglycerol acyltransferase (1-18:1, 2-16:1, 3-18:0), ER membrane (r_2390_2)
   stearoyl-CoA + diglyceride (1-18:1, 2-16:1) → CoA + triglyceride (1-18:1, 2-16:1, 3-18:0)  (endoplasmic reticulum membrane)
   Genes: ARE2 [YNR019W]

3180. diacylglycerol acyltransferase (1-18:1, 2-16:1, 3-18:0), ER membrane (r_2390_3)
   stearoyl-CoA + diglyceride (1-18:1, 2-16:1) → CoA + triglyceride (1-18:1, 2-16:1, 3-18:0)  (endoplasmic reticulum membrane)
   Genes: DGA1 [YOR245C]

3181. diacylglycerol acyltransferase (1-18:1, 2-16:1, 3-18:1), ER membrane (r_2398_1)
   oleoyl-CoA + diglyceride (1-18:1, 2-16:1) → CoA + triglyceride (1-18:1, 2-16:1, 3-18:1)  (endoplasmic reticulum membrane)
   Genes: ARE1 [YCR048W]

3182. PE (1-16:0, 2-18:1) diacylglycerol (1-18:1, 2-16:1) acyltransferase, ER membrane (r_2912_rvs)
   triglyceride (1-18:1, 2-16:1, 3-18:1) + 1-acylglycerophosphoethanolamine (16:0) → diglyceride (1-18:1, 2-16:1) + phosphatidylethanolamine (1-16:0, 2-18:1)  (endoplasmic reticulum membrane)
   Genes: LRO1 [YNR008W]

3183. diacylglycerol acyltransferase (1-18:1, 2-16:1, 3-18:1), ER membrane (r_2398_2)
   oleoyl-CoA + diglyceride (1-18:1, 2-16:1) → CoA + triglyceride (1-18:1, 2-16:1, 3-18:1)  (endoplasmic reticulum membrane)
   Genes: ARE2 [YNR019W]

3184. PE (1-16:1, 2-18:1) diacylglycerol (1-18:1, 2-16:1) acyltransferase, ER membrane (r_2913_rvs)
   triglyceride (1-18:1, 2-16:1, 3-18:1) + 1-acylglycerophosphoethanolamine (16:1) → diglyceride (1-18:1, 2-16:1) + phosphatidylethanolamine (1-16:1, 2-18:1)  (endoplasmic reticulum membrane)
   Genes: LRO1 [YNR008W]

3185. diacylglycerol acyltransferase (1-18:1, 2-16:1, 3-18:1), ER membrane (r_2398_3)
   oleoyl-CoA + diglyceride (1-18:1, 2-16:1) → CoA + triglyceride (1-18:1, 2-16:1, 3-18:1)  (endoplasmic reticulum membrane)
   Genes: DGA1 [YOR245C]

3186. PE (1-18:0, 2-18:1) diacylglycerol (1-18:1, 2-16:1) acyltransferase, ER membrane (r_2914_rvs)
   triglyceride (1-18:1, 2-16:1, 3-18:1) + 1-acylglycerophosphoethanolamine (18:0) → diglyceride (1-18:1, 2-16:1) + phosphatidylethanolamine (1-18:0, 2-18:1)  (endoplasmic reticulum membrane)
   Genes: LRO1 [YNR008W]

3187. DAG kinase (1-18:1, 2-16:1), ER membrane (r_2515)
   diglyceride (1-18:1, 2-16:1) + CTP → H+ + phosphatidate (1-18:1, 2-16:1) + CDP  (endoplasmic reticulum membrane)
   Genes: DGK1 [YOR311C]

3188. CDP-diacylglycerol synthase (1-18:1, 2-16:1), ER membrane (r_2435_fwd)
   H+ + phosphatidate (1-18:1, 2-16:1) + CTP → diphosphate + CDP-diacylglycerol (1-18:1, 2-16:1)  (endoplasmic reticulum membrane)
   Genes: CDS1 [YBR029C]

3189. CDP-diacylglycerol synthase (1-18:1, 2-16:1), ER membrane (r_2435_rvs)
   diphosphate + CDP-diacylglycerol (1-18:1, 2-16:1) → H+ + phosphatidate (1-18:1, 2-16:1) + CTP  (endoplasmic reticulum membrane)
   Genes: CDS1 [YBR029C]

3190. CDP-diacylglycerol synthase (1-16:0, 2-16:1), ER membrane (r_2432_fwd)
   H+ + phosphatidate (1-16:0, 2-16:1) + CTP → diphosphate + CDP-diacylglycerol (1-16:0, 2-16:1)  (endoplasmic reticulum membrane)
   Genes: CDS1 [YBR029C]

3191. CDP-diacylglycerol synthase (1-16:0, 2-16:1), ER membrane (r_2432_rvs)
   diphosphate + CDP-diacylglycerol (1-16:0, 2-16:1) → H+ + phosphatidate (1-16:0, 2-16:1) + CTP  (endoplasmic reticulum membrane)
   Genes: CDS1 [YBR029C]

3192. PA phosphatase (1-16:0, 2-16:1), ER membrane (r_2344)
   H2O + phosphatidate (1-16:0, 2-16:1) → phosphate + diglyceride (1-16:0, 2-16:1)  (endoplasmic reticulum membrane)
   Genes: PAH1 [YMR165C]

3193. diacylglycerol acyltransferase (1-16:0, 2-16:1, 3-16:0), ER membrane (r_2368_1)
   palmitoyl-CoA + diglyceride (1-16:0, 2-16:1) → CoA + triglyceride (1-16:0, 2-16:1, 3-16:0)  (endoplasmic reticulum membrane)
   Genes: ARE1 [YCR048W]

3194. diacylglycerol acyltransferase (1-16:0, 2-16:1, 3-16:0), ER membrane (r_2368_2)
   palmitoyl-CoA + diglyceride (1-16:0, 2-16:1) → CoA + triglyceride (1-16:0, 2-16:1, 3-16:0)  (endoplasmic reticulum membrane)
   Genes: ARE2 [YNR019W]

3195. diacylglycerol acyltransferase (1-16:0, 2-16:1, 3-16:0), ER membrane (r_2368_3)
   palmitoyl-CoA + diglyceride (1-16:0, 2-16:1) → CoA + triglyceride (1-16:0, 2-16:1, 3-16:0)  (endoplasmic reticulum membrane)
   Genes: DGA1 [YOR245C]

3196. diacylglycerol acyltransferase (1-16:0, 2-16:1, 3-16:1), ER membrane (r_2376_1)
   palmitoleoyl-CoA(4-) + diglyceride (1-16:0, 2-16:1) → CoA + triglyceride (1-16:0, 2-16:1, 3-16:1)  (endoplasmic reticulum membrane)
   Genes: ARE1 [YCR048W]

3197. PE (1-16:0, 2-16:1) diacylglycerol (1-16:0, 2-16:1) acyltransferase, ER membrane (r_2884_rvs)
   triglyceride (1-16:0, 2-16:1, 3-16:1) + 1-acylglycerophosphoethanolamine (16:0) → diglyceride (1-16:0, 2-16:1) + phosphatidylethanolamine (1-16:0, 2-16:1)  (endoplasmic reticulum membrane)
   Genes: LRO1 [YNR008W]

3198. diacylglycerol acyltransferase (1-16:0, 2-16:1, 3-16:1), ER membrane (r_2376_2)
   palmitoleoyl-CoA(4-) + diglyceride (1-16:0, 2-16:1) → CoA + triglyceride (1-16:0, 2-16:1, 3-16:1)  (endoplasmic reticulum membrane)
   Genes: ARE2 [YNR019W]

3199. PE (1-16:1, 2-16:1) diacylglycerol (1-16:0, 2-16:1) acyltransferase, ER membrane (r_2885_rvs)
   triglyceride (1-16:0, 2-16:1, 3-16:1) + 1-acylglycerophosphoethanolamine (16:1) → diglyceride (1-16:0, 2-16:1) + phosphatidylethanolamine (1-16:1, 2-16:1)  (endoplasmic reticulum membrane)
   Genes: LRO1 [YNR008W]

3200. diacylglycerol acyltransferase (1-16:0, 2-16:1, 3-16:1), ER membrane (r_2376_3)
   palmitoleoyl-CoA(4-) + diglyceride (1-16:0, 2-16:1) → CoA + triglyceride (1-16:0, 2-16:1, 3-16:1)  (endoplasmic reticulum membrane)
   Genes: DGA1 [YOR245C]

3201. PE (1-18:0, 2-16:1) diacylglycerol (1-16:0, 2-16:1) acyltransferase, ER membrane (r_2886_rvs)
   triglyceride (1-16:0, 2-16:1, 3-16:1) + 1-acylglycerophosphoethanolamine (18:0) → diglyceride (1-16:0, 2-16:1) + phosphatidylethanolamine (1-18:0, 2-16:1)  (endoplasmic reticulum membrane)
   Genes: LRO1 [YNR008W]

3202. diacylglycerol acyltransferase (1-16:0, 2-16:1, 3-18:0), ER membrane (r_2384_1)
   stearoyl-CoA + diglyceride (1-16:0, 2-16:1) → CoA + triglyceride (1-16:0, 2-16:1, 3-18:0)  (endoplasmic reticulum membrane)
   Genes: ARE1 [YCR048W]

3203. diacylglycerol acyltransferase (1-16:0, 2-16:1, 3-18:0), ER membrane (r_2384_2)
   stearoyl-CoA + diglyceride (1-16:0, 2-16:1) → CoA + triglyceride (1-16:0, 2-16:1, 3-18:0)  (endoplasmic reticulum membrane)
   Genes: ARE2 [YNR019W]

3204. diacylglycerol acyltransferase (1-16:0, 2-16:1, 3-18:0), ER membrane (r_2384_3)
   stearoyl-CoA + diglyceride (1-16:0, 2-16:1) → CoA + triglyceride (1-16:0, 2-16:1, 3-18:0)  (endoplasmic reticulum membrane)
   Genes: DGA1 [YOR245C]

3205. diacylglycerol acyltransferase (1-16:0, 2-16:1, 3-18:1), ER membrane (r_2392_1)
   oleoyl-CoA + diglyceride (1-16:0, 2-16:1) → CoA + triglyceride (1-16:0, 2-16:1, 3-18:1)  (endoplasmic reticulum membrane)
   Genes: ARE1 [YCR048W]

3206. PE (1-16:0, 2-18:1) diacylglycerol (1-16:0, 2-16:1) acyltransferase, ER membrane (r_2888_rvs)
   triglyceride (1-16:0, 2-16:1, 3-18:1) + 1-acylglycerophosphoethanolamine (16:0) → diglyceride (1-16:0, 2-16:1) + phosphatidylethanolamine (1-16:0, 2-18:1)  (endoplasmic reticulum membrane)
   Genes: LRO1 [YNR008W]

3207. diacylglycerol acyltransferase (1-16:0, 2-16:1, 3-18:1), ER membrane (r_2392_2)
   oleoyl-CoA + diglyceride (1-16:0, 2-16:1) → CoA + triglyceride (1-16:0, 2-16:1, 3-18:1)  (endoplasmic reticulum membrane)
   Genes: ARE2 [YNR019W]

3208. PE (1-16:1, 2-18:1) diacylglycerol (1-16:0, 2-16:1) acyltransferase, ER membrane (r_2889_rvs)
   triglyceride (1-16:0, 2-16:1, 3-18:1) + 1-acylglycerophosphoethanolamine (16:1) → diglyceride (1-16:0, 2-16:1) + phosphatidylethanolamine (1-16:1, 2-18:1)  (endoplasmic reticulum membrane)
   Genes: LRO1 [YNR008W]

3209. diacylglycerol acyltransferase (1-16:0, 2-16:1, 3-18:1), ER membrane (r_2392_3)
   oleoyl-CoA + diglyceride (1-16:0, 2-16:1) → CoA + triglyceride (1-16:0, 2-16:1, 3-18:1)  (endoplasmic reticulum membrane)
   Genes: DGA1 [YOR245C]

3210. PE (1-18:0, 2-18:1) diacylglycerol (1-16:0, 2-16:1) acyltransferase, ER membrane (r_2890_rvs)
   triglyceride (1-16:0, 2-16:1, 3-18:1) + 1-acylglycerophosphoethanolamine (18:0) → diglyceride (1-16:0, 2-16:1) + phosphatidylethanolamine (1-18:0, 2-18:1)  (endoplasmic reticulum membrane)
   Genes: LRO1 [YNR008W]

3211. DAG kinase (1-16:0, 2-16:1), ER membrane (r_2512)
   diglyceride (1-16:0, 2-16:1) + CTP → H+ + phosphatidate (1-16:0, 2-16:1) + CDP  (endoplasmic reticulum membrane)
   Genes: DGK1 [YOR311C]

3212. ethanolaminephosphotransferase (1-16:0, 2-16:1), ER membrane (r_2520)
   diglyceride (1-16:0, 2-16:1) + CDP-ethanolamine → H+ + CMP + phosphatidylethanolamine (1-16:0, 2-16:1)  (endoplasmic reticulum membrane)
   Genes: EPT1 [YHR123W]

3213. PE methyltransferase (1-16:0, 2-16:1), ER membrane (r_2488_1)
   phosphatidylethanolamine (1-16:0, 2-16:1) + S-adenosyl-L-methionine → H+ + S-adenosyl-L-homocysteine + phosphatidyl-N-methylethanolamine (1-16:0, 2-16:1)  (endoplasmic reticulum membrane)
   Genes: CHO2 [YGR157W]

3214. phosphatidyl-N-methylethanolamine methyltransferase (1-16:0, 2-16:1), ER membrane (r_2496)
   S-adenosyl-L-methionine + phosphatidyl-N-methylethanolamine (1-16:0, 2-16:1) → H+ + S-adenosyl-L-homocysteine + phosphatidyl-N,N-dimethylethanolamine (1-16:0, 2-16:1)  (endoplasmic reticulum membrane)
   Genes: OPI3 [YJR073C]

3215. phosphatidyl-N,N-dimethylethanolamine methyltransferase (1-16:0, 2-16:1), ER membrane (r_2504)
   S-adenosyl-L-methionine + phosphatidyl-N,N-dimethylethanolamine (1-16:0, 2-16:1) → H+ + S-adenosyl-L-homocysteine + phosphatidylcholine (1-16:0, 2-16:1)  (endoplasmic reticulum membrane)
   Genes: OPI3 [YJR073C]

3216. PC (1-16:0, 2-16:1) diacylglycerol (1-16:0, 2-16:1) acyltransferase, ER membrane (r_2948_fwd)
   diglyceride (1-16:0, 2-16:1) + phosphatidylcholine (1-16:0, 2-16:1) → triglyceride (1-16:0, 2-16:1, 3-16:1) + 1-acylglycerophosphocholine (16:0)  (endoplasmic reticulum membrane)
   Genes: LRO1 [YNR008W]

3217. PE (1-18:1, 2-16:1) diacylglycerol (1-16:0, 2-16:1) acyltransferase, ER membrane (r_2887_rvs)
   triglyceride (1-16:0, 2-16:1, 3-16:1) + 1-acylglycerophosphoethanolamine (18:1) → diglyceride (1-16:0, 2-16:1) + phosphatidylethanolamine (1-18:1, 2-16:1)  (endoplasmic reticulum membrane)
   Genes: LRO1 [YNR008W]

3218. cholinephosphotransferase (1-16:0, 2-16:1), ER membrane (r_2528_1)
   diglyceride (1-16:0, 2-16:1) + CDP-choline → H+ + CMP + phosphatidylcholine (1-16:0, 2-16:1)  (endoplasmic reticulum membrane)
   Genes: EPT1 [YHR123W]

3219. PC (1-16:0, 2-16:1) diacylglycerol (1-16:1, 2-16:1) acyltransferase, ER membrane (r_2956_fwd)
   diglyceride (1-16:1, 2-16:1) + phosphatidylcholine (1-16:0, 2-16:1) → triglyceride (1-16:1, 2-16:1, 3-16:1) + 1-acylglycerophosphocholine (16:0)  (endoplasmic reticulum membrane)
   Genes: LRO1 [YNR008W]

3220. PE (1-16:0, 2-16:1) diacylglycerol (1-16:1, 2-16:1) acyltransferase, ER membrane (r_2892_rvs)
   triglyceride (1-16:1, 2-16:1, 3-16:1) + 1-acylglycerophosphoethanolamine (16:0) → diglyceride (1-16:1, 2-16:1) + phosphatidylethanolamine (1-16:0, 2-16:1)  (endoplasmic reticulum membrane)
   Genes: LRO1 [YNR008W]

3221. diacylglycerol acyltransferase (1-16:1, 2-16:1, 3-16:0), ER membrane (r_2370_1)
   palmitoyl-CoA + diglyceride (1-16:1, 2-16:1) → CoA + triglyceride (1-16:1, 2-16:1, 3-16:0)  (endoplasmic reticulum membrane)
   Genes: ARE1 [YCR048W]

3222. diacylglycerol acyltransferase (1-16:1, 2-16:1, 3-16:0), ER membrane (r_2370_2)
   palmitoyl-CoA + diglyceride (1-16:1, 2-16:1) → CoA + triglyceride (1-16:1, 2-16:1, 3-16:0)  (endoplasmic reticulum membrane)
   Genes: ARE2 [YNR019W]

3223. diacylglycerol acyltransferase (1-16:1, 2-16:1, 3-16:0), ER membrane (r_2370_3)
   palmitoyl-CoA + diglyceride (1-16:1, 2-16:1) → CoA + triglyceride (1-16:1, 2-16:1, 3-16:0)  (endoplasmic reticulum membrane)
   Genes: DGA1 [YOR245C]

3224. diacylglycerol acyltransferase (1-16:1, 2-16:1, 3-16:1), ER membrane (r_2378_1)
   palmitoleoyl-CoA(4-) + diglyceride (1-16:1, 2-16:1) → CoA + triglyceride (1-16:1, 2-16:1, 3-16:1)  (endoplasmic reticulum membrane)
   Genes: ARE1 [YCR048W]

3225. PE (1-16:1, 2-16:1) diacylglycerol (1-16:1, 2-16:1) acyltransferase, ER membrane (r_2893_rvs)
   triglyceride (1-16:1, 2-16:1, 3-16:1) + 1-acylglycerophosphoethanolamine (16:1) → diglyceride (1-16:1, 2-16:1) + phosphatidylethanolamine (1-16:1, 2-16:1)  (endoplasmic reticulum membrane)
   Genes: LRO1 [YNR008W]

3226. diacylglycerol acyltransferase (1-16:1, 2-16:1, 3-16:1), ER membrane (r_2378_2)
   palmitoleoyl-CoA(4-) + diglyceride (1-16:1, 2-16:1) → CoA + triglyceride (1-16:1, 2-16:1, 3-16:1)  (endoplasmic reticulum membrane)
   Genes: ARE2 [YNR019W]

3227. PE (1-18:0, 2-16:1) diacylglycerol (1-16:1, 2-16:1) acyltransferase, ER membrane (r_2894_rvs)
   triglyceride (1-16:1, 2-16:1, 3-16:1) + 1-acylglycerophosphoethanolamine (18:0) → diglyceride (1-16:1, 2-16:1) + phosphatidylethanolamine (1-18:0, 2-16:1)  (endoplasmic reticulum membrane)
   Genes: LRO1 [YNR008W]

3228. diacylglycerol acyltransferase (1-16:1, 2-16:1, 3-16:1), ER membrane (r_2378_3)
   palmitoleoyl-CoA(4-) + diglyceride (1-16:1, 2-16:1) → CoA + triglyceride (1-16:1, 2-16:1, 3-16:1)  (endoplasmic reticulum membrane)
   Genes: DGA1 [YOR245C]

3229. PE (1-18:1, 2-16:1) diacylglycerol (1-16:1, 2-16:1) acyltransferase, ER membrane (r_2895_rvs)
   triglyceride (1-16:1, 2-16:1, 3-16:1) + 1-acylglycerophosphoethanolamine (18:1) → diglyceride (1-16:1, 2-16:1) + phosphatidylethanolamine (1-18:1, 2-16:1)  (endoplasmic reticulum membrane)
   Genes: LRO1 [YNR008W]

3230. diacylglycerol acyltransferase (1-16:1, 2-16:1, 3-18:0), ER membrane (r_2386_1)
   stearoyl-CoA + diglyceride (1-16:1, 2-16:1) → CoA + triglyceride (1-16:1, 2-16:1, 3-18:0)  (endoplasmic reticulum membrane)
   Genes: ARE1 [YCR048W]

3231. diacylglycerol acyltransferase (1-16:1, 2-16:1, 3-18:0), ER membrane (r_2386_2)
   stearoyl-CoA + diglyceride (1-16:1, 2-16:1) → CoA + triglyceride (1-16:1, 2-16:1, 3-18:0)  (endoplasmic reticulum membrane)
   Genes: ARE2 [YNR019W]

3232. diacylglycerol acyltransferase (1-16:1, 2-16:1, 3-18:0), ER membrane (r_2386_3)
   stearoyl-CoA + diglyceride (1-16:1, 2-16:1) → CoA + triglyceride (1-16:1, 2-16:1, 3-18:0)  (endoplasmic reticulum membrane)
   Genes: DGA1 [YOR245C]